AGORA2 Bacillus cereus VD166: Methane metabolism
Organism: Bacillus cereus VD166
4 reactions and 4 genes.

1. alpha,beta-Dihydroxyethyl-TPP:formaldehyde glycolaldehydetransferase
   alpha,beta-Dihydroxyethyl-ThDP + formaldehyde <=> glycerone + H+ + Thiamine diphosphate  (cytosol)
   Genes: WP_000366452.1

2. D-Xylulose-5-phosphate:formaldehyde glycolaldehydetransferase
   formaldehyde + D-xylulose 5-phosphate(2-) <=> glycerone + Glyceraldehyde 3-phosphate  (cytosol)
   Genes: WP_000366452.1

3. 5,10-Methylenetetrahydromethanopterin: NADP+ Oxidoreductase
   5,10-Methylenetetrahydromethanopterin + NADP+ <=> 5,10-Methenyl-5,6,7,8-tetrahydromethanopterin + NADPH  (cytosol)
   Genes: WP_000259555.1

4. S-(hydroxymethyl)glutathione:NADP+ oxidoreductase, EC 1.1.1.284
   S-(hydroxymethyl)glutathione(1-) + NADP+ <=> S-formylglutathionate(1-) + H+ + NADPH  (cytosol)
   Genes: WP_000649086.1 or IK9_RS09435
   MetaNetX MNXR8605